Exchange/demand reaction in an organism or community that the file does not name
Subsystem of iJSPpropionicus (Fxe/biomodels), a genome-scale metabolic model of an organism or community that the file does not name. It holds 32 reactions.
The model file names no subsystems; reactions are grouped by the subsystem or pathway that their identifiers have in BiGG, VMH, KEGG or MetaCyc, so a group may be only a fragment of its pathway.

Boundary reactions, extracellular space, both ways: Acetate; Butyrate (n-C4:0); Calcium; Cadmium; Citrate; Chloride; CO2; Co2+; Copper; Ethanol; Fe2+; Iron (Fe3+); Glycine; Glycolate C2H3O3; Reduced glutathione; Guanine; H+; H2O; Hypoxanthine; Potassium; Magnesium; Manganese; Molybdate; Sodium; Ammonium; Nickel; Phosphate; Propionate (n-C3:0); 1-Propanol; Pyruvate; Sulfate; Zinc.